Pyrimidine metabolism in an organism or community that the file does not name
Subsystem of SRR9222354.asm1 (Gibbons-Lab/2021_microbiome_course_data), a genome-scale metabolic model of an organism or community that the file does not name. It holds 8 reactions and 7 genes.
The model file names no subsystems; reactions are grouped by the subsystem or pathway that their identifiers have in BiGG, VMH, KEGG or MetaCyc, so a group may be only a fragment of its pathway.

reaction | equation | compartment | EC | gene rule | PMID
DCMPDA: DCMP deaminase | DCMP + H2O + H+ -> DUMP + Ammonium | cytosol | 3.5.4.12 | k79_41_7 or k79_55_8 or k79_90_18 | -
DCTPD2: DCTP deaminase | CTP + H2O + H+ -> Ammonium + UTP | cytosol | 3.5.4.13 | - | -
RNTR4_2 | Reduced FMN + UTP -> DUTP + FMN C17H19N4O9P + H2O | cytosol | - | k79_32_87 | -
PYNP1: Pyrimidine-nucleoside phosphorylase (cytosine) | Cytosine + Alpha-D-Ribose 1-phosphate <-> Cytidine + Phosphate | cytosol | 2.4.2.2 | k79_67_48 | -
ITCY: ITP:cytidine 5'-phosphotransferase | Cytidine + ITP -> CMP + H+ + IDP | cytosol | 2.7.1.48 | k79_30_14 | -
PYK5: Pyruvate kinase(5) | H+ + IDP + Phosphoenolpyruvate -> ITP + Pyruvate | cytosol | 2.7.1.40 | k79_91_83 | -
URIK3: Uridine kinase (ITP:Uridine) | ITP + Uridine -> H+ + IDP + UMP | cytosol | 2.7.1.48 | k79_30_14 | -
RNTR3_2 | CTP + Reduced FMN -> DCTP + FMN C17H19N4O9P + H2O | cytosol | - | k79_32_87 | -

Genes: k79_41_7, k79_55_8, k79_90_18, k79_30_14, k79_91_83, k79_67_48, k79_32_87